iCG875 (xueliang20/MPECMM): Reactions with no subsystem (part 3 of 4)
Organism: Corynebacterium glutamicum ATCC 13032
1687 reactions and 863 genes.

804. NTRIR2x
   5 h_c + 3 nadh_c + no2_c => 2 h2o_c + 3 nad_c + nh4_c  (cytosol)

805. METabcpp
   atp_c + h2o_c + met_L_e => h_c + adp_c + pi_c + met_L_c  (cytosol)
   Genes: Cgl0635 and Cgl0636 and Cgl0637

806. FHL
   h_c + for_c => co2_c + h2_c  (cytosol)
   Genes: Cgl1512 and Cgl2570 and Cgl2355

807. H2tpp
   h2_e <=> h2_c  (cytosol)

808. OAADC
   h_c + oaa_c => pyr_c + co2_c  (cytosol)

809. PYRt2rpp
   h_e + pyr_e <=> h_c + pyr_c  (cytosol)

810. ADNt2rpp
   h_e + adn_e <=> h_c + adn_c  (cytosol)

811. ADA
   h_c + h2o_c + adn_c => nh4_c + ins_c  (cytosol)
   Genes: Cgl2154

812. INSH
   h2o_c + ins_c => hxan_c + rib_D_c  (cytosol)
   Genes: Cgl2835 or Cgl1364

813. HXPRT
   prpp_c + hxan_c => ppi_c + imp_c  (cytosol)
   Genes: Cgl2697 or Cgl2698 or Cgl1468

814. ADSS
   asp_L_c + gtp_c + imp_c => 2 h_c + pi_c + gdp_c + dcamp_c  (cytosol)
   Genes: Cgl2766

815. RNDR2
   trdrd_c + gdp_c => h2o_c + trdox_c + dgdp_c  (cytosol)
   Genes: Cgl2525 or Cgl2530

816. CPMPS
   h2o_c + gtp_c => ppi_c + cpmp_c  (cytosol)
   Genes: Cgl1197 or Cgl0210

817. SULabcpp
   atp_c + h2o_c + so4_e => h_c + adp_c + pi_c + so4_c  (cytosol)
   Genes: Cgl0213 and Cgl0214

818. ARBt2rpp
   arab_L_e + h_e <=> h_c + arab_L_c  (cytosol)
   Genes: Cgl1253

819. ARAI
   arab_L_c <=> rbl_L_c  (cytosol)
   Genes: Cgl1023 or Cgl3006

820. ARBt3ipp
   arab_L_c + h_e => h_c + arab_L_e  (cytosol)
   Genes: Cgl1253

821. ASPt2rpp
   h_e + asp_L_e <=> h_c + asp_L_c  (cytosol)

822. ASPTRS
   atp_c + asp_L_c + trnaasp_c => amp_c + ppi_c + asptrna_c  (cytosol)
   Genes: (Cgl1635 or Cgl2900 or Cgl1259) and (cgtRNA_3582 or cgtRNA_3583)

823. ASPO5
   asp_L_c + fum_c => h_c + succ_c + iasp_c  (cytosol)

824. CRNDt2rpp
   h_e + crn_D_e <=> h_c + crn_D_c  (cytosol)

825. CRNDCAL2
   atp_c + coa_c + crn_D_c => adp_c + pi_c + crnDcoa_c  (cytosol)
   Genes: Cgl1198

826. GLYC3Pt6pp
   pi_c + glyc3p_e => glyc3p_c + pi_e  (cytosol)

827. G3PAT161
   hdeACP_c + glyc3p_c => ACP_c + M_1hdec9eg3p_c  (cytosol)
   Genes: Cgl1392 or Cgl2254 or Cgl2755 or Cgl2858 or Cgl2892

828. G3PAT180
   ocdcaACP_c + glyc3p_c => ACP_c + M_1odecg3p_c  (cytosol)
   Genes: Cgl1392 or Cgl2254 or Cgl2755 or Cgl2858 or Cgl2892

829. AGPAT180
   ocdcaACP_c + M_1odecg3p_c => ACP_c + pa180_c  (cytosol)
   Genes: Cgl2184

830. PA180abcpp
   atp_c + h2o_c + pa180_c => h_c + adp_c + pi_c + pa180_e  (cytosol)
   Genes: (Cgl1221 and Cgl1222 and Cgl1223) or (Cgl1458 and Cgl1459 and Cgl1460 and Cgl1461)

831. CRNt2rpp
   h_e + crn_e <=> h_c + crn_c  (cytosol)

832. CRNCAL2
   atp_c + coa_c + crn_c => adp_c + pi_c + crncoa_c  (cytosol)
   Genes: Cgl1198

833. MAN6Pt6_2pp
   2 pi_c + man6p_e => man6p_c + 2 pi_e  (cytosol)

834. PMANM
   man1p_c <=> man6p_c  (cytosol)
   Genes: Cgl0687 or Cgl0746

835. MN6PP
   h2o_c + man6p_c => pi_c + man_c  (cytosol)

836. HEX4
   atp_c + man_c => h_c + adp_c + man6p_c  (cytosol)

837. CYTDt2rpp
   h_e + cytd_e <=> h_c + cytd_c  (cytosol)

838. CYTDH
   h2o_c + cytd_c => rib_D_c + csn_c  (cytosol)

839. RIBabc1
   atp_c + h2o_c + rib_D_c => h_c + adp_c + pi_c + rib_D_e  (cytosol)

840. D_LACt2pp
   h_e + lac_D_e <=> h_c + lac_D_c  (cytosol)

841. GLCNt2rpp
   h_e + glcn_e <=> h_c + glcn_c  (cytosol)

842. GNK
   atp_c + glcn_c => h_c + adp_c + M_6pgc_c  (cytosol)
   Genes: Cgl2485 or Cgl3008

843. GLCURt2rpp
   h_e + glcur_e <=> h_c + glcur_c  (cytosol)

844. GLNt2rpp
   h_e + gln_L_e <=> h_c + gln_L_c  (cytosol)

845. GLNTRS
   atp_c + gln_L_c + trnagln_c => amp_c + ppi_c + glntrna_c  (cytosol)
   Genes: Cgl1259 and Cgl1246 and Cgl1247 and (cgtRNA_3550 or cgtRNA_3553 or cgtRNA_3555)

846. GLUPRT
   h2o_c + prpp_c + gln_L_c => ppi_c + glu_L_c + pram_c  (cytosol)
   Genes: Cgl2584

847. CTPS2
   atp_c + h2o_c + gln_L_c + utp_c => 2 h_c + adp_c + pi_c + glu_L_c + ctp_c  (cytosol)
   Genes: Cgl1417

848. RNTR3c
   ctp_c + fldrd_c => h2o_c + dctp_c + fldox_c  (cytosol)
   Genes: Cgl0205

849. NTPP3
   h2o_c + dctp_c => h_c + ppi_c + dcmp_c  (cytosol)
   Genes: Cgl2500

850. NTD3
   h2o_c + dcmp_c => pi_c + dcyt_c  (cytosol)
   Genes: Cgl0023 or Cgl0328 or Cgl2256

851. DCYTtex
   dcyt_e <=> dcyt_c  (cytosol)

852. BPNT2
   h2o_c + paps_c <=> pi_c + aps_c  (cytosol)
   Genes: Cgl0845 or Cgl1983

853. ADSK
   atp_c + aps_c => h_c + adp_c + paps_c  (cytosol)

854. GLYCAt2rpp
   h_e + glyc_R_e <=> h_c + glyc_R_c  (cytosol)

855. GLYCK
   atp_c + glyc_R_c => h_c + adp_c + M_3pg_c  (cytosol)
   Genes: Cgl2081

856. PGM
   M_3pg_c <=> M_2pg_c  (cytosol)
   Genes: Cgl0402 or Cgl1058 or Cgl2236 or Cgl2350

857. HISt2rpp
   h_e + his_L_e <=> h_c + his_L_c  (cytosol)

858. ILEt2rpp
   h_e + ile_L_e <=> h_c + ile_L_c  (cytosol)
   Genes: Cgl2310

859. INDOLEt2pp
   h_c + indole_c => h_e + indole_e  (cytosol)

860. NAt3_2pp
   2 h_e + na1_c => 2 h_c + na1_e  (cytosol)
   Genes: Cgl0267 or Cgl2731 or Cgl2729 or Cgl0269 or Cgl2732 or Cgl2730 or Cgl0268 or Cgl2733 or Cgl2734

861. INDOLEt2rpp
   h_e + indole_e <=> h_c + indole_c  (cytosol)

862. INSt2rpp
   h_e + ins_e <=> h_c + ins_c  (cytosol)

863. L_LACt2rpp
   h_e + lac_L_e <=> h_c + lac_L_c  (cytosol)

864. METt2rpp
   h_e + met_L_e <=> h_c + met_L_c  (cytosol)

865. PHEt2rpp
   h_e + phe_L_e <=> h_c + phe_L_c  (cytosol)

866. THMDt2rpp
   h_e + thymd_e <=> h_c + thymd_c  (cytosol)

867. TYRt2rpp
   h_e + tyr_L_e <=> h_c + tyr_L_c  (cytosol)

868. URAt2rpp
   h_e + ura_e <=> h_c + ura_c  (cytosol)
   Genes: Cgl0824 or Cgl2358

869. URIt2rpp
   h_e + uri_e <=> h_c + uri_c  (cytosol)

870. VALt2rpp
   h_e + val_L_e <=> h_c + val_L_c  (cytosol)
   Genes: Cgl2310

871. XTSNt2rpp
   h_e + xtsn_e <=> h_c + xtsn_c  (cytosol)

872. PDHam1
   h_c + pyr_c + thmpp_c => co2_c + M_2ahethmpp_c  (cytosol)
   Genes: Cgl2248 and Cgl1129

873. PDHam2
   lpam_c + M_2ahethmpp_c => thmpp_c + adhlam_c  (cytosol)
   Genes: Cgl2248 and Cgl1129

874. OXGDC2
   h_c + akg_c + thmpp_c => co2_c + ssaltpp_c  (cytosol)

875. SHCHCS2
   ichor_c + ssaltpp_c => pyr_c + thmpp_c + M_2shchc_c  (cytosol)

876. SUCBZS
   M_2shchc_c => h2o_c + sucbz_c  (cytosol)
   Genes: Cgl0466

877. AGDC
   h2o_c + acgam6p_c => ac_c + gam6p_c  (cytosol)
   Genes: Cgl2645

878. TRE6PP
   h2o_c + tre6p_c => pi_c + tre_c  (cytosol)
   Genes: Cgl2626

879. MAN1PT2
   h_c + gdp_c + man1p_c <=> pi_c + gdpmann_c  (cytosol)

880. UDCPMT
   gdpmann_c + udcpgr_c => h_c + gdp_c + udcpgrm_c  (cytosol)

881. GDPDPK
   atp_c + gdp_c => h_c + amp_c + ppgpp_c  (cytosol)
   Genes: Cgl1177

882. M_2PGLYCt6
   h_e + M_2pglyc_e <=> h_c + M_2pglyc_c  (cytosol)

883. PGLYCP
   h2o_c + M_2pglyc_c => pi_c + glyclt_c  (cytosol)
   Genes: Cgl2239 or Cgl1462

884. GLYOD
   o2_c + glyclt_c => glx_c + h2o2_c  (cytosol)
   Genes: Cgl2315

885. GLYCLTDx
   h_c + glx_c + nadh_c => nad_c + glyclt_c  (cytosol)

886. ACOAD3
   nad_c + occoa_c <=> h_c + nadh_c + oc2coa_c  (cytosol)
   Genes: Cgl0288

887. M_5DGLCNt2rpp
   h_e + M_5dglcn_e <=> h_c + M_5dglcn_c  (cytosol)

888. M_5MTRt2
   h_e + M_5mtr_e <=> h_c + M_5mtr_c  (cytosol)

889. ACOAD2
   h_c + nadh_c + hx2coa_c => nad_c + hxcoa_c  (cytosol)
   Genes: Cgl0288

890. FACOAE60
   h2o_c + hxcoa_c => h_c + coa_c + hxa_c  (cytosol)

891. M_2METS
   h2o_c + oaa_c + ppcoa_c <=> coa_c + hcat_c  (cytosol)

892. ACCOAL
   atp_c + coa_c + ppa_c => adp_c + pi_c + ppcoa_c  (cytosol)

893. MLTP1
   pi_c + maltpt_c <=> g1p_c + maltttr_c  (cytosol)

894. G1Ptex
   g1p_e <=> g1p_c  (cytosol)

895. MLTP2
   pi_c + malthx_c <=> g1p_c + maltpt_c  (cytosol)

896. MLTP3
   pi_c + malthp_c <=> g1p_c + malthx_c  (cytosol)

897. AMALT4
   malt_c + malthx_c => glc_D_c + malthp_c  (cytosol)
   Genes: Cgl2297

898. MLTG5
   h2o_c + malthp_c => glc_D_c + malthx_c  (cytosol)

899. MLTG4
   h2o_c + malthx_c => glc_D_c + maltpt_c  (cytosol)

900. AMALT3
   malt_c + maltpt_c => glc_D_c + malthx_c  (cytosol)
   Genes: Cgl2297

901. MLTG3
   h2o_c + maltpt_c => glc_D_c + maltttr_c  (cytosol)

902. AMALT2
   malt_c + maltttr_c => glc_D_c + maltpt_c  (cytosol)
   Genes: Cgl2297

903. MLTG2
   h2o_c + maltttr_c => glc_D_c + malttr_c  (cytosol)

904. AMALT1
   malt_c + malttr_c => glc_D_c + maltttr_c  (cytosol)
   Genes: Cgl2297

905. MLTG1
   h2o_c + malttr_c => malt_c + glc_D_c  (cytosol)

906. MALGT
   malt_c <=> tre_c  (cytosol)
   Genes: Cgl2303

907. TREptsp
   pep_c + tre_c => pyr_c + tre6p_c  (cytosol)
   Genes: Cgl1933 or Cgl2875 or Cgl2878

908. TRE6p
   h2o_c + tre6p_c => glc_D_c + g6p_c  (cytosol)

909. MOTS
   malthp_c => motre_c  (cytosol)

910. MOTH
   h2o_c + motre_c => maltpt_c + tre_c  (cytosol)

911. PTA2
   pi_c + ppcoa_c <=> coa_c + ppap_c  (cytosol)
   Genes: Cgl2753

912. FACOAL160
   atp_c + coa_c + hdca_c => amp_c + ppi_c + pmtcoa_c  (cytosol)

913. ACOAD7
   nad_c + pmtcoa_c <=> h_c + nadh_c + hdd2coa_c  (cytosol)
   Genes: Cgl0288

914. ACOAD6
   nad_c + tdcoa_c <=> h_c + nadh_c + td2coa_c  (cytosol)
   Genes: Cgl0288

915. ADMDC
   h_c + amet_c => co2_c + ametam_c  (cytosol)

916. SPMS
   ametam_c + ptrc_c => h_c + M_5mta_c + spmd_c  (cytosol)
   Genes: Cgl2702

917. MTAN
   h2o_c + M_5mta_c => ade_c + M_5mtr_c  (cytosol)
   Genes: Cgl2802

918. AHMMPS
   2 h_c + air_c => pi_c + gcald_c + M_4ahmmp_c  (cytosol)

919. HMPK1
   atp_c + M_4ahmmp_c => h_c + adp_c + M_4ampm_c  (cytosol)

920. ALCD1
   nad_c + meoh_c <=> h_c + nadh_c + fald_c  (cytosol)

921. ALDD1
   h2o_c + nad_c + fald_c <=> 2 h_c + nadh_c + for_c  (cytosol)

922. GART
   atp_c + for_c + gar_c => h_c + adp_c + pi_c + fgam_c  (cytosol)
   Genes: Cgl2759

923. ALCD26xi
   h_c + nadh_c + id3acald_c <=> nad_c + ind3eth_c  (cytosol)

924. ALCD3ir
   h_c + nadh_c + ppal_c <=> nad_c + ppoh_c  (cytosol)

925. ALDD11
   h2o_c + nad_c + udcal_c <=> 2 h_c + nadh_c + udca_c  (cytosol)

926. ALDD12
   h2o_c + nad_c + ddcal_c <=> 2 h_c + nadh_c + ddca_c  (cytosol)

927. FAS140
   3 h_c + malcoa_c + 2 nadph_c + ddca_c => h2o_c + coa_c + co2_c + ttdca_c + 2 nadp_c  (cytosol)

928. FACOAL161
   atp_c + coa_c + hdcea_c => amp_c + ppi_c + hdcoa_c  (cytosol)

929. FACOAE161
   h2o_c + hdcoa_c => h_c + coa_c + hdcea_c  (cytosol)

930. FACOAL181
   atp_c + coa_c + ocdcea_c => amp_c + ppi_c + odecoa_c  (cytosol)

931. FACOAE181
   h2o_c + odecoa_c => h_c + coa_c + ocdcea_c  (cytosol)

932. FAO11
   atp_c + 7 h2o_c + 8 coa_c + 7 nad_c + 6 fad_c + hdcea_c => 8 accoa_c + 7 h_c + 7 nadh_c + amp_c + ppi_c + 6 fadh2_c  (cytosol)

933. HSST
   accoa_c + hom_L_c => coa_c + achms_c  (cytosol)
   Genes: Cgl0652 or Cgl0839

934. ACHACB
   achms_c + ch4s_c => ac_c + hcys_L_c  (cytosol)
   Genes: Cgl0653

935. CYSTS
   hcys_L_c + ser_L_c => h2o_c + cyst_L_c  (cytosol)

936. NNAM
   h2o_c + ncam_c => nh4_c + nac_c  (cytosol)
   Genes: Cgl2487

937. MCSNAH
   h_c + h2o_c + M_5mcsn_c <=> nh4_c + thym_c  (cytosol)
   Genes: Cgl0076

938. NH4OHDs
   h_c + nh4oh_c <=> h2o_c + nh4_c  (cytosol)

939. CS
   accoa_c + h2o_c + oaa_c => h_c + coa_c + cit_c  (cytosol)
   Genes: Cgl0829 or Cgl0696

940. CITL
   cit_c => ac_c + oaa_c  (cytosol)
   Genes: Cgl0862

941. PPCK
   atp_c + oaa_c => adp_c + co2_c + pep_c  (cytosol)
   Genes: Cgl2863

942. UAGCVT
   pep_c + uacgam_c => pi_c + uaccg_c  (cytosol)
   Genes: Cgl0352 or Cgl2558

943. PUNP3
   pi_c + gsn_c <=> gua_c + r1p_c  (cytosol)
   Genes: Cgl2154

944. PUNP5
   pi_c + ins_c <=> hxan_c + r1p_c  (cytosol)
   Genes: Cgl2154

945. HYXNtpp
   hxan_e <=> hxan_c  (cytosol)

946. ACMANAptspp
   pep_c + acmana_e => pyr_c + acmanap_c  (cytosol)
   Genes: Cgl1933 or Cgl1937

947. AMANAPEr
   acmanap_c <=> acgam6p_c  (cytosol)
   Genes: Cgl2648

948. ACGAMPM
   acgam6p_c <=> acgam1p_c  (cytosol)

949. ACGAM1Ptex
   acgam1p_e <=> acgam1p_c  (cytosol)

950. ACMUMptspp
   pep_c + acmum_e => pyr_c + acmum6p_c  (cytosol)
   Genes: Cgl1933 or Cgl1937

951. ACGAptspp
   pep_c + acgam_e => pyr_c + acgam6p_c  (cytosol)
   Genes: Cgl3036

952. MNLptspp
   pep_c + mnl_e => pyr_c + mnl1p_c  (cytosol)
   Genes: Cgl3036

953. SBTptspp
   pep_c + sbt_D_e => pyr_c + sbt6p_c  (cytosol)
   Genes: Cgl3036

954. SUCptspp
   pep_c + sucr_e => pyr_c + suc6p_c  (cytosol)
   Genes: Cgl2642 or Cgl3036

955. FFSD
   h2o_c + suc6p_c => g6p_c + fru_c  (cytosol)
   Genes: Cgl1116 or Cgl2643

956. FRUtex
   fru_e <=> fru_c  (cytosol)

957. MANptspp
   pep_c + man_e => pyr_c + man6p_c  (cytosol)
   Genes: Cgl1360

958. DHAPT
   pep_c + dha_c => pyr_c + dhap_c  (cytosol)
   Genes: Cgl1528

959. G3PD4
   glyc3p_c + mqn7_c <=> dhap_c + mql7_c  (cytosol)
   Genes: Cgl1646

960. MGSA
   dhap_c => pi_c + mthgxl_c  (cytosol)

961. ALR2
   h_c + nadph_c + mthgxl_c => nadp_c + acetol_c  (cytosol)

962. ALR3
   h_c + nadph_c + acetol_c => nadp_c + M_12ppd_S_c  (cytosol)

963. LCARS
   h_c + nadh_c + lald_L_c <=> nad_c + M_12ppd_S_c  (cytosol)

964. ALDD13
   h2o_c + nad_c + trdcal_c <=> 2 h_c + nadh_c + trdca_c  (cytosol)

965. ALDD14
   h2o_c + nad_c + ttdcal_c <=> 2 h_c + nadh_c + ttdca_c  (cytosol)

966. ALDD15
   h2o_c + nad_c + ptdcal_c <=> 2 h_c + nadh_c + ptdca_c  (cytosol)

967. ALDD16
   h2o_c + nad_c + hxdcal_c <=> 2 h_c + nadh_c + hdca_c  (cytosol)

968. ALDD17
   h2o_c + nad_c + hpdcal_c <=> 2 h_c + nadh_c + hpdca_c  (cytosol)

969. ALDD18
   h2o_c + nad_c + ocdcal_c <=> 2 h_c + nadh_c + ocdca_c  (cytosol)

970. ALDD20x_1
   h2o_c + nad_c + imzacd_c <=> 2 h_c + nadh_c + imzac_c  (cytosol)

971. ALDD22x
   h2o_c + nad_c + aproa_c <=> 2 h_c + nadh_c + ala_B_c  (cytosol)
   Genes: Cgl0546 or Cgl2668

972. BALAtex
   ala_B_e <=> ala_B_c  (cytosol)

973. ALDD3
   h2o_c + nad_c + ppal_c <=> 2 h_c + nadh_c + ppa_c  (cytosol)

974. ALDD31
   h2o_c + nad_c + aacald_c <=> 2 h_c + nadh_c + gly_c  (cytosol)

975. GLYTRS
   atp_c + trnagly_c + gly_c => amp_c + ppi_c + glytrna_c  (cytosol)
   Genes: (Cgl2278 and cgtRNA_3562) or cgtRNA_3565 or cgtRNA_3567 or cgtRNA_3574 or cgtRNA_3587

976. GHMT2r
   ser_L_c + thf_c <=> h2o_c + mlthf_c + gly_c  (cytosol)
   Genes: Cgl0996

977. GLYtex
   gly_e <=> gly_c  (cytosol)

978. ALDD31_1
   h2o_c + nad_c + amacald_c <=> h_c + nadh_c + gly_c  (cytosol)

979. GLYCOX1
   o2_c + gly_c <=> h2o2_c + imgly_c  (cytosol)
   Genes: Cgl2039

980. METOX1s
   met_L_c + h2o2_c => h2o_c + metsox_S_L_c  (cytosol)

981. MCITD
   M_2mcit_c <=> h2o_c + M_2mcacn_c  (cytosol)
   Genes: Cgl0657 or Cgl0694 or Cgl2538

982. FTHFD
   h2o_c + M_10fthf_c => h_c + thf_c + for_c  (cytosol)
   Genes: Cgl0382

983. FDH
   nad_c + for_c => nadh_c + co2_c  (cytosol)

984. ALDD32
   2 h2o_c + nad_c + glcurn_c <=> 3 h_c + nadh_c + glcr_c  (cytosol)
   Genes: Cgl0546 or Cgl2668

985. GLCRD
   glcr_c => h2o_c + M_5dh4dglc_c  (cytosol)
   Genes: Cgl0422

986. RIBabcpp
   atp_c + h2o_c + rib_D_e => h_c + adp_c + pi_c + rib_D_c  (cytosol)
   Genes: (Cgl1252 and Cgl1253 and Cgl1254) or Cgl2572

987. ALDD4x
   h2o_c + nad_c + mmalsa_S_c <=> 2 h_c + nadh_c + mmal_c  (cytosol)

988. ALDD5
   h2o_c + nad_c + ptal_c <=> 2 h_c + nadh_c + pta_c  (cytosol)

989. ALDD6
   h2o_c + nad_c + hxal_c <=> 2 h_c + nadh_c + hxa_c  (cytosol)

990. ALDD7
   h2o_c + nad_c + hpal_c <=> 2 h_c + nadh_c + hpa_c  (cytosol)

991. ALDD8
   h2o_c + nad_c + octal_c <=> 2 h_c + nadh_c + octa_c  (cytosol)

992. ALDD9
   h2o_c + nad_c + nonal_c <=> 2 h_c + nadh_c + nona_c  (cytosol)

993. AP4AS
   2 atp_c + h_c => ppi_c + ap4a_c  (cytosol)

994. AP4AH
   h2o_c + ap4a_c => 2 h_c + 2 adp_c  (cytosol)

995. BTDD_SS
   nad_c + btd_SS_c <=> h_c + nadh_c + actn_S_c  (cytosol)
   Genes: Cgl2674

996. BZ12DOX
   h_c + nadh_c + o2_c + bz_c => nad_c + bz12diol_c  (cytosol)
   Genes: Cgl2404 or Cgl2405 or Cgl2406

997. ALDD20x
   h2o_c + nad_c + id3acald_c => 2 h_c + nadh_c + ind3ac_c  (cytosol)
   Genes: Cgl0546 or Cgl2668

998. CBIAT
   atp_c + h_c + cbi_c => adocbi_c + pppi_c  (cytosol)
   Genes: Cgl2559

999. ADOCBIK
   atp_c + adocbi_c => h_c + adp_c + adocbip_c  (cytosol)
   Genes: Cgl2199

1000. DCTPD2
   h_c + h2o_c + ctp_c => nh4_c + utp_c  (cytosol)

1001. PHET
   h2o_c + fad_c + phe_D_c <=> nh4_c + fadh2_c + phpyr_c  (cytosol)
   Genes: Cgl3012

1002. I4FE4SR
   2 h_c + fadh2_c + iscu_2fe2s2_c => fad_c + iscu_4fe4s_c  (cytosol)

1003. FAO3
   atp_c + 8 h2o_c + 9 coa_c + 8 nad_c + 8 fad_c + ocdca_c => 9 accoa_c + 8 h_c + 8 nadh_c + amp_c + ppi_c + 8 fadh2_c  (cytosol)

1004. HXCT
   accoa_c + hxa_c => ac_c + hxcoa_c  (cytosol)
   Genes: Cgl2569 and Cgl2360

1005. SPMDAT1
   accoa_c + spmd_c => h_c + coa_c + N1aspmd_c  (cytosol)
   Genes: Cgl1237

1006. MMTSAO
   coa_c + nad_c + mmtsa_c => nadh_c + co2_c + ppcoa_c  (cytosol)
   Genes: Cgl0160

1007. DHORD6
   nad_c + dhor_S_c <=> h_c + nadh_c + orot_c  (cytosol)
   Genes: Cgl1518

1008. DDGLCNt2r
   h_e + M_2ddglcn_e <=> h_c + M_2ddglcn_c  (cytosol)

1009. DHBS
   atp_c + h_c + M_23dhb_c => ppi_c + M_23dhba_c  (cytosol)

1010. ENTCS
   3 M_23dhba_c + 3 seramp_c => 9 h_c + 6 amp_c + enter_c  (cytosol)

1011. ENTERES
   3 h2o_c + enter_c => 3 h_c + 3 M_23dhbzs_c  (cytosol)

1012. DHBSH
   h2o_c + M_23dhbzs_c => ser_L_c + M_23dhb_c  (cytosol)

1013. SERD_L
   ser_L_c => pyr_c + nh4_c  (cytosol)
   Genes: Cgl1645 or Cgl0978

1014. PTRCOX1
   h2o_c + o2_c + ptrc_c <=> nh4_c + h2o2_c + M_4abutn_c  (cytosol)
   Genes: Cgl0223

1015. METOX2s
   met_L_c + h2o2_c => h2o_c + metsox_R_L_c  (cytosol)

1016. PPGPPDP
   h2o_c + ppgpp_c => ppi_c + gdp_c  (cytosol)
   Genes: Cgl1653

1017. RNDR2b
   grxrd_c + gdp_c => h2o_c + grxox_c + dgdp_c  (cytosol)
   Genes: Cgl2530

1018. SUCptsp
   h2o_c + sucr_e => g6p_c + f6p_c  (cytosol)
   Genes: Cgl3036

1019. PSP_L
   h2o_c + pser_L_c => pi_c + ser_L_c  (cytosol)
   Genes: Cgl2522

1020. SERTRS
   atp_c + ser_L_c + trnaser_c => amp_c + ppi_c + sertrna_c  (cytosol)
   Genes: (Cgl2893 and cgtRNA_3534) or cgtRNA_3535 or cgtRNA_3538 or cgtRNA_3579

1021. SERTRS2
   atp_c + ser_L_c + trnasecys_c => amp_c + ppi_c + sertrna_c  (cytosol)
   Genes: Cgl2893

1022. TRPS2
   ser_L_c + indole_c => h2o_c + trp_L_c  (cytosol)
   Genes: Cgl3034 and Cgl3035

1023. SARCOX
   h2o_c + o2_c + sarcs_c => gly_c + h2o2_c + fald_c  (cytosol)
   Genes: Cgl1581

1024. FDMO2
   o2_c + fmnh2_c + mso3_c <=> h_c + h2o_c + so3_c + fmn_c + fald_c  (cytosol)
   Genes: Cgl1018 or Cgl1220

1025. FDMO3
   o2_c + fmnh2_c + ethso3_c <=> h_c + h2o_c + acald_c + so3_c + fmn_c  (cytosol)
   Genes: Cgl1018 or Cgl1220

1026. FMNRx
   h_c + nadh_c + fmn_c => nad_c + fmnh2_c  (cytosol)

1027. FDMO
   o2_c + isetac_c + fmnh2_c => h_c + h2o_c + so3_c + fmn_c + gcald_c  (cytosol)
   Genes: Cgl2944

1028. FMNRx2
   h_c + nadph_c + fmn_c => nadp_c + fmnh2_c  (cytosol)

1029. GCALDD
   h2o_c + nad_c + gcald_c => 2 h_c + nadh_c + glyclt_c  (cytosol)

1030. DHNAOT4
   h_c + dhna_c + octdp_c => co2_c + ppi_c + M_2dmmql8_c  (cytosol)
   Genes: Cgl0448

1031. DHPPDA
   h_c + h2o_c + M_25dhpp_c => nh4_c + M_5apru_c  (cytosol)
   Genes: Cgl1597

1032. DHPTNR2
   2 h_c + nadph_c + M_78dhptn_c <=> nadh_c + thptn_c  (cytosol)
   Genes: Cgl0843

1033. FRDx
   h_c + nadh_c + fum_c => succ_c + nad_c  (cytosol)

1034. ALDH_1
   h2o_c + nad_c + mmtsa_c => 2 h_c + nadh_c + mmal_c  (cytosol)
   Genes: Cgl0546 or Cgl2668

1035. FAS100
   3 h_c + malcoa_c + 2 nadph_c + octa_c => h2o_c + coa_c + co2_c + 2 nadp_c + dca_c  (cytosol)

1036. OIVD2
   coa_c + nad_c + M_3mob_c => nadh_c + co2_c + ibcoa_c  (cytosol)

1037. G5SD2
   h_c + nadh_c + glu5p_c => pi_c + nad_c + glu5sa_c  (cytosol)

1038. ALDH_2
   h2o_c + nad_c + M_2mop_c => 2 h_c + nadh_c + mmal_c  (cytosol)
   Genes: Cgl0546 or Cgl2668

1039. FAS160
   3 h_c + malcoa_c + ttdca_c + 2 nadph_c => h2o_c + coa_c + co2_c + 2 nadp_c + hdca_c  (cytosol)

1040. OIVD3
   coa_c + nad_c + M_3mop_c => nadh_c + co2_c + M_2mbcoa_c  (cytosol)

1041. GLYALDDr
   h2o_c + nad_c + glyald_c <=> 2 h_c + nadh_c + glyc_R_c  (cytosol)
   Genes: Cgl0546 or Cgl2668

1042. FAS161
   4 h_c + malcoa_c + ttdca_c + 3 nadph_c + o2_c => 3 h2o_c + coa_c + co2_c + 3 nadp_c + hdcea_c  (cytosol)

1043. OXACOAL
   atp_c + coa_c + oxa_c => amp_c + ppi_c + oxalcoa_c  (cytosol)

1044. OXCDC
   h_c + oxalcoa_c => co2_c + forcoa_c  (cytosol)

1045. FCOAH2
   h2o_c + forcoa_c => h_c + coa_c + for_c  (cytosol)

1046. FORMANT
   h2o_c + fapnt_c <=> h_c + for_c + ptp_c  (cytosol)
   Genes: Cgl2695

1047. FAS180
   3 h_c + malcoa_c + 2 nadph_c + hdca_c => h2o_c + coa_c + co2_c + 2 nadp_c + ocdca_c  (cytosol)

1048. THRS
   h2o_c + phom_c => pi_c + thr_L_c  (cytosol)
   Genes: Cgl2220

1049. THRD_L
   thr_L_c => nh4_c + M_2obut_c  (cytosol)
   Genes: Cgl0978 or Cgl2127

1050. THRTRS
   atp_c + thr_L_c + trnathr_c => amp_c + ppi_c + thrtrna_c  (cytosol)
   Genes: (Cgl1671 and cgtRNA_3541) or cgtRNA_3543 or cgtRNA_3544 or cgtRNA_3586

1051. THRt2pp
   h_e + thr_L_c => h_c + thr_L_e  (cytosol)

1052. FAS181
   4 h_c + malcoa_c + 3 nadph_c + o2_c + hdca_c => 3 h2o_c + coa_c + co2_c + 3 nadp_c + ocdcea_c  (cytosol)

1053. G3PCabcpp
   atp_c + h2o_c + g3pc_e => h_c + adp_c + pi_c + g3pc_c  (cytosol)
   Genes: Cgl1383 and Cgl1384 and Cgl1385 and Cgl1386

1054. GPDDA1
   h2o_c + g3pc_c <=> h_c + glyc3p_c + chol_c  (cytosol)
   Genes: Cgl1387 or Cgl2907

1055. CHOLD
   nad_c + chol_c => h_c + nadh_c + betald_c  (cytosol)

1056. FAS80_L
   accoa_c + 8 h_c + 3 malcoa_c + 6 nadph_c => 2 h2o_c + 4 coa_c + 3 co2_c + 6 nadp_c + octa_c  (cytosol)

1057. G3PEabcpp
   atp_c + h2o_c + g3pe_e => h_c + adp_c + pi_c + g3pe_c  (cytosol)
   Genes: Cgl1383 and Cgl1384 and Cgl1385 and Cgl1386

1058. G3PEtex
   g3pe_e <=> g3pe_c  (cytosol)

1059. FASC161ACP
   2 h_c + myrsACP_c + nadph_c + malACP_c => h2o_c + co2_c + ACP_c + hdeACP_c + nadp_c  (cytosol)

1060. G3PGabcpp
   atp_c + h2o_c + g3pg_e => h_c + adp_c + pi_c + g3pg_c  (cytosol)
   Genes: Cgl1383 and Cgl1384 and Cgl1385 and Cgl1386

1061. G3PGtex
   g3pg_e <=> g3pg_c  (cytosol)

1062. FASC180ACP
   3 h_c + palmACP_c + 2 nadph_c + malACP_c => h2o_c + co2_c + ACP_c + ocdcaACP_c + 2 nadp_c  (cytosol)

1063. G3PIabcpp
   atp_c + h2o_c + g3pi_e => h_c + adp_c + pi_c + g3pi_c  (cytosol)
   Genes: Cgl1383 and Cgl1384 and Cgl1385 and Cgl1386

1064. G3PItex
   g3pi_e <=> g3pi_c  (cytosol)

1065. FASC181ACP
   2 h_c + palmACP_c + nadph_c + malACP_c => h2o_c + co2_c + ACP_c + octeACP_c + nadp_c  (cytosol)

1066. G3PSabcpp
   atp_c + h2o_c + g3ps_e => h_c + adp_c + pi_c + g3ps_c  (cytosol)
   Genes: Cgl1383 and Cgl1384 and Cgl1385 and Cgl1386

1067. G3PStex
   g3ps_e <=> g3ps_c  (cytosol)

1068. FEENTERtpp
   h_e + enter_c <=> h_c + enter_e  (cytosol)

1069. GLYCLTDy
   h_c + glx_c + nadph_c => nadp_c + glyclt_c  (cytosol)

1070. HEXt2rpp
   h_e + hxa_e <=> h_c + hxa_c  (cytosol)

1071. HPA3MO
   h_c + nadh_c + o2_c + M_4hphac_c => h2o_c + nad_c + M_34dhpha_c  (cytosol)

1072. DHPDO
   o2_c + M_34dhpha_c => h_c + M_5cmhmsa_c  (cytosol)

1073. HPYRRx
   h_c + nadh_c + hpyr_c => nad_c + glyc_R_c  (cytosol)

1074. ERTHMMOR
   nad_c + r3mmal_c => nadh_c + co2_c + M_2obut_c  (cytosol)
   Genes: Cgl1286

1075. IMACTD
   h2o_c + nad_c + im4act_c <=> 2 h_c + nadh_c + im4ac_c  (cytosol)
   Genes: Cgl0546 or Cgl2668

1076. HPYRRy
   h_c + nadph_c + hpyr_c => nadp_c + glyc_R_c  (cytosol)

1077. I2FE2ST
   4 h_c + iscu_2fe2s_c => M_2fe2s_c + iscu_c  (cytosol)

1078. I4FE4ST
   4 h_c + iscu_4fe4s_c => M_4fe4s_c + iscu_c  (cytosol)

1079. ICITt_kt
   h_e + icit_e <=> h_c + icit_c  (cytosol)

1080. KAS13
   accoa_c + 23 h_c + 8 malcoa_c + 16 nadph_c => 7 h2o_c + 9 coa_c + 8 co2_c + 16 nadp_c + ocdca_c  (cytosol)

1081. GLYC2Pabcpp
   atp_c + h2o_c + glyc2p_e => h_c + adp_c + pi_c + glyc2p_c  (cytosol)
   Genes: Cgl1383 and Cgl1384 and Cgl1385 and Cgl1386

1082. KAS17
   accoa_c + 22 h_c + 8 malcoa_c + 15 nadph_c => 7 h2o_c + 9 coa_c + 8 co2_c + 15 nadp_c + ocdcea_c  (cytosol)

1083. GLYC3Pabcpp
   atp_c + h2o_c + glyc3p_e => h_c + adp_c + pi_c + glyc3p_c  (cytosol)
   Genes: Cgl1383 and Cgl1384 and Cgl1385 and Cgl1386

1084. G3PAT181
   octeACP_c + glyc3p_c => ACP_c + M_1odec11eg3p_c  (cytosol)
   Genes: Cgl1392 or Cgl2254 or Cgl2755 or Cgl2858 or Cgl2892

1085. AGPAT181
   octeACP_c + M_1odec11eg3p_c => ACP_c + pa181_c  (cytosol)
   Genes: Cgl2184

1086. PA181abcpp
   atp_c + h2o_c + pa181_c => h_c + adp_c + pi_c + pa181_e  (cytosol)
   Genes: (Cgl1221 and Cgl1222 and Cgl1223) or (Cgl1458 and Cgl1459 and Cgl1460 and Cgl1461)

1087. KAS2
   accoa_c + 17 h_c + 6 malcoa_c + 12 nadph_c => 5 h2o_c + 7 coa_c + 6 co2_c + ttdca_c + 12 nadp_c  (cytosol)

1088. UDCPDP
   h2o_c + udcpdp_c => h_c + pi_c + udcpp_c  (cytosol)
   Genes: Cgl1515 or Cgl2884

1089. KAS7
   accoa_c + 19 h_c + 7 malcoa_c + 13 nadph_c => 6 h2o_c + 8 coa_c + 7 co2_c + 13 nadp_c + hdcea_c  (cytosol)

1090. UREAAH
   h2o_c + urea_c => co2_c + 2 nh4_c  (cytosol)
   Genes: Cgl0084 or Cgl0085 or Cgl0086

1091. DHACOAH
   h2o_c + M_23dhacoa_c <=> M_3hadpcoa_c  (cytosol)
   Genes: Cgl0919

1092. UACGAMPpp
   h2o_c + uacgam_c => 2 h_c + acgam1p_c + ump_c  (cytosol)

1093. KAS8
   accoa_c + 20 h_c + 7 malcoa_c + 14 nadph_c => 6 h2o_c + 8 coa_c + 7 co2_c + 14 nadp_c + hdca_c  (cytosol)

1094. UDPGALPpp
   h2o_c + udpgal_c => 2 h_c + ump_c + gal1p_c  (cytosol)

1095. GAL1Ptex
   gal1p_e <=> gal1p_c  (cytosol)

1096. MALACR
   h_c + nadh_c + malac_c => nad_c + M_3oxoadp_c  (cytosol)
   Genes: Cgl1159 or Cgl3057

1097. GCCc
   nad_c + dhlpro_c => h_c + nadh_c + lpro_c  (cytosol)
   Genes: Cgl0366

1098. MALACRy
   h_c + nadph_c + malac_c => nadp_c + M_3oxoadp_c  (cytosol)
   Genes: Cgl1159 or Cgl3057

1099. MAN1PT
   h_c + gtp_c + man1p_c => ppi_c + gdpmann_c  (cytosol)

1100. MCLORi
   h_c + nadh_c + mercppyr_c <=> nad_c + mercplac_c  (cytosol)
   Genes: Cgl2911

1101. HPROa
   nad_c + M_4hpro_LT_c => 2 h_c + nadh_c + M_1p3h5c_c  (cytosol)
   Genes: Cgl0410

1102. PHCHGS
   h_c + h2o_c + M_1p3h5c_c <=> M_4hglusa_c  (cytosol)

1103. MECDPDHf
   h_c + 2 fdxrd_c + M_2mecdp_c => h2o_c + 2 fdxox_c + h2mb4p_c  (cytosol)
   Genes: Cgl2014

1104. UDPGPpp
   h2o_c + udpg_c => 2 h_c + g1p_c + ump_c  (cytosol)
   Genes: Cgl0276 or Cgl2922

1105. MMCD
   h_c + mmcoa_S_c => co2_c + ppcoa_c  (cytosol)

1106. MCITS
   h2o_c + oaa_c + ppcoa_c => h_c + coa_c + M_2mcit_c  (cytosol)
   Genes: Cgl0659 or Cgl0696

1107. MCA
   M_2mcit_c <=> micit_c  (cytosol)

1108. MTHFR3
   2 h_c + nadph_c + mlthf_c => nadp_c + M_5mthf_c  (cytosol)

1109. NADH6
   4.5 h_c + nadh_c + q8_c => nad_c + 3.5 h_e + q8h2_c  (cytosol)

1110. NAt3pp
   h_e + na1_c => h_c + na1_e  (cytosol)
   Genes: Cgl1258

1111. NADH7
   3 h_c + nadh_c + mqn8_c => nad_c + 2 h_e + mql8_c  (cytosol)

1112. NTRIR3pp
   2 h_e + 3 q8h2_c + no2_e => nh4_e + 3 q8_c + 2 h2o_e  (cytosol)

1113. BG_MBDG
   h2o_e + mbdg_e => glc_D_e + meoh_e  (cytosol)

1114. CLPNH140pp
   h2o_e + clpn140_e => h_e + pa140_e + pg140_e  (cytosol)

1115. TMAOR1pp
   h_e + mql8_c + tmao_e => mqn8_c + h2o_e + tma_e  (cytosol)

1116. CLPNH160pp
   h2o_e + clpn160_e => h_e + pa160_e + pg160_e  (cytosol)

1117. ABUTt2pp
   h_e + M_4abut_e => h_c + M_4abut_c  (cytosol)
   Genes: Cgl1027

1118. NTRIRx
   4 h_c + 3 nadh_c + no2_c => h2o_c + 3 nad_c + nh4oh_c  (cytosol)

1119. UGLCURPpp
   h2o_c + udpglcur_c => 2 h_c + ump_c + glcur1p_c  (cytosol)

1120. GLCUR1Ptex
   glcur1p_e <=> glcur1p_c  (cytosol)

1121. NTRIRy
   4 h_c + 3 nadph_c + no2_c => h2o_c + 3 nadp_c + nh4oh_c  (cytosol)

1122. ACODA
   h2o_c + acorn_c => ac_c + orn_c  (cytosol)
   Genes: Cgl2829

1123. ORNC
   orn_c => nh3_c + pro_L_c  (cytosol)
   Genes: Cgl1582

1124. PROTRS
   atp_c + pro_L_c + trnapro_c => amp_c + ppi_c + protrna_c  (cytosol)
   Genes: (Cgl1994 and cgtRNA_3540) or cgtRNA_3559 or cgtRNA_3573

1125. PROt3pp
   h_e + pro_L_c => h_c + pro_L_e  (cytosol)

1126. OXGDC
   h_c + akg_c => co2_c + sucsal_c  (cytosol)

1127. SHCHCS
   ichor_c + sucsal_c => pyr_c + M_2shchc_c  (cytosol)

1128. SSALx
   h2o_c + nad_c + sucsal_c <=> 2 h_c + succ_c + nadh_c  (cytosol)
   Genes: Cgl0051 or Cgl0480 or Cgl2713

1129. OXPTNDH
   h2o_c + nad_c + oxptn_c <=> 2 h_c + nadh_c + glutar_c  (cytosol)
   Genes: Cgl0051

1130. PHENOL2MO
   h_c + nadph_c + o2_c + phenol_c => h2o_c + nadp_c + catechol_c  (cytosol)
   Genes: Cgl0050 or Cgl2681

1131. AMPTASEPG
   h2o_c + progly_c => gly_c + pro_L_c  (cytosol)
   Genes: Cgl2426 or Cgl2205

1132. FA141ACPHi
   h2o_c + tdeACP_c => h_c + ACP_c + ttdcea_c  (cytosol)
   Genes: Cgl2254 or Cgl0297

1133. PRE3BS
   h_c + nadh_c + o2_c + pre3a_c <=> h2o_c + nad_c + pre3b_c  (cytosol)
   Genes: Cgl1482

1134. FA160ACPHi
   h2o_c + palmACP_c => h_c + ACP_c + hdca_c  (cytosol)
   Genes: Cgl2254 or Cgl0297

1135. PSD140
   h_c + ps140_c => co2_c + pe140_c  (cytosol)

1136. PE140abcpp
   atp_c + h2o_c + pe140_c => h_c + adp_c + pi_c + pe140_e  (cytosol)

1137. QRr
   h_c + nadph_c + q_c => nadp_c + qh2_c  (cytosol)

1138. QUINDH
   nad_c + quin_c <=> 2 h_c + nadh_c + M_3dhq_c  (cytosol)
   Genes: Cgl0424

1139. RBTDG
   nad_c + rbt_c <=> h_c + nadh_c + rbl_D_c  (cytosol)

1140. S2FE2ST
   4 h_c + sufbcd_2fe2s_c => M_2fe2s_c + sufbcd_c  (cytosol)

1141. S4FE4SR
   2 h_c + fadh2_c + sufbcd_2fe2s2_c => fad_c + sufbcd_4fe4s_c  (cytosol)

1142. S4FE4ST
   4 h_c + sufbcd_4fe4s_c => M_4fe4s_c + sufbcd_c  (cytosol)

1143. SADT
   atp_c + h_c + so4_c => ppi_c + aps_c  (cytosol)
   Genes: Cgl2814 or Cgl2815

1144. SO3TRDRD
   trdrd_c + aps_c => 2 h_c + amp_c + trdox_c + so3_c  (cytosol)

1145. SAOR
   h_c + nadh_c + diact_c => nad_c + actn_S_c  (cytosol)
   Genes: Cgl2674

1146. LCADi
   h2o_c + nad_c + lald_L_c => 2 h_c + nadh_c + lac_L_c  (cytosol)

1147. SCL
   cobalt2_c + scl_c <=> 2 h_c + cbshclin_c  (cytosol)
   Genes: Cgl2813

1148. SPMDt2pp
   h_e + spmd_e <=> h_c + spmd_c  (cytosol)

1149. SSCOARy
   h_c + nadph_c + succoa_c => coa_c + nadp_c + sucsal_c  (cytosol)

1150. THFOR2
   2 h_c + 2 nadph_c + fol_c => 2 nadp_c + thf_c  (cytosol)
   Genes: Cgl0843

1151. TTDCAt2pp
   h_e + ttdca_e <=> h_c + ttdca_c  (cytosol)

1152. UDCPGT
   2 h_c + udpgal_c + udcpp_c => ump_c + udcpg_c  (cytosol)

1153. NTD2
   h2o_c + ump_c => pi_c + uri_c  (cytosol)
   Genes: Cgl0023 or Cgl0328 or Cgl2256

1154. URIH
   h2o_c + uri_c => rib_D_c + ura_c  (cytosol)
   Genes: Cgl1364

1155. UPPRT
   prpp_c + ura_c => ppi_c + ump_c  (cytosol)
   Genes: Cgl0684 or Cgl1613

1156. ACGAMT
   uacgam_c + udcpp_c <=> ump_c + unaga_c  (cytosol)
   Genes: Cgl1203

1157. UMPt6
   h_e + ump_e <=> h_c + ump_c  (cytosol)

1158. VANKpp
   h_e + vanlt_e <=> h_c + vanlt_c  (cytosol)

1159. VNTDM
   h_c + nadh_c + o2_c + vanlt_c => h2o_c + nad_c + fald_c + M_34dhbz_c  (cytosol)

1160. FA80ACPHi
   h2o_c + ocACP_c => h_c + ACP_c + octa_c  (cytosol)
   Genes: Cgl2254 or Cgl0297

1161. M_2MAHMP
   h2o_c + M_2mahmp_c => h_c + pi_c + M_4ampm_c  (cytosol)

1162. GDPTPDP
   h2o_c + gdptp_c => ppi_c + gtp_c  (cytosol)
   Genes: Cgl1313

1163. GTPDPK
   atp_c + gtp_c => h_c + amp_c + gdptp_c  (cytosol)
   Genes: Cgl1177 or Cgl1653

1164. SADT2
   atp_c + h2o_c + gtp_c + so4_c => pi_c + ppi_c + gdp_c + aps_c  (cytosol)
   Genes: Cgl2814 or Cgl2815

1165. RNTR2c
   gtp_c + fldrd_c => h2o_c + dgtp_c + fldox_c  (cytosol)
   Genes: Cgl0205

1166. NTPP1
   h2o_c + dgtp_c => h_c + ppi_c + dgmp_c  (cytosol)
   Genes: Cgl2500

1167. DGMPtex
   dgmp_e <=> dgmp_c  (cytosol)

1168. DNA
   4.4671 atp_c + 1.2103 h2o_c + 0.75257 damp_c + 0.87632 dcmp_c + 0.87632 dgmp_c + 0.75257 dtmp_c => 4.4671 h_c + 4.4671 amp_c + 4.4671 ppi_c + dna_c  (cytosol)

1169. DNAMTn2r
   amet_c + dna_c => h_c + ahcys_c + dna5mtc_c  (cytosol)
   Genes: Cgl1776

1170. LPLIPAL1A180pp
   h2o_c + M_1odecg3p_c => h_c + glyc3p_c + ocdca_c  (cytosol)
   Genes: Cgl0080 or Cgl0081

1171. G3PD6
   mqn8_c + glyc3p_c => dhap_c + mql8_c  (cytosol)
   Genes: Cgl1646

1172. GLYC3Ptex
   glyc3p_e <=> glyc3p_c  (cytosol)

1173. M_2AGPEAT180
   atp_c + ocdca_c + M_2agpe180_c => amp_c + ppi_c + pe180_c  (cytosol)

1174. PE180abcpp
   atp_c + h2o_c + pe180_c => h_c + adp_c + pi_c + pe180_e  (cytosol)

1175. PLIPA1E180pp
   h2o_e + pe180_e => h_e + ocdca_e + M_2agpe180_e  (cytosol)

1176. M_2AGPE180tipp
   M_2agpe180_e => M_2agpe180_c  (cytosol)

1177. BALAt2pp
   h_e + ala_B_e => h_c + ala_B_c  (cytosol)

1178. CITt3pp
   cit_c + h_e => h_c + cit_e  (cytosol)

1179. CITt7pp
   succ_c + cit_e => cit_c + succ_e  (cytosol)
   Genes: Cgl0067

1180. CITtex
   cit_e <=> cit_c  (cytosol)

1181. SUCCt2_2pp
   2 h_e + succ_e => 2 h_c + succ_c  (cytosol)

1182. SUCCt3pp
   succ_c + h_e => h_c + succ_e  (cytosol)

1183. SUCCt2_3pp
   3 h_e + succ_e => 3 h_c + succ_c  (cytosol)

1184. PPCSCT
   succ_c + ppcoa_c => succoa_c + ppa_c  (cytosol)

1185. PPASUCC
   oaa_c + ppa_c => succ_c + pyr_c  (cytosol)

1186. MMM2
   succoa_c <=> mmcoa_R_c  (cytosol)
   Genes: Cgl1529 or Cgl1530

1187. MME
   mmcoa_R_c <=> mmcoa_S_c  (cytosol)
   Genes: Cgl1217

1188. HSST_2
   succoa_c + hom_L_c => coa_c + suchms_c  (cytosol)
   Genes: Cgl0652 or Cgl0839

1189. SHSL2r
   h2s_c + suchms_c => h_c + succ_c + hcys_L_c  (cytosol)
   Genes: Cgl2446 or Cgl2786

1190. HCYSMT
   hcys_L_c + amet_c => h_c + met_L_c + ahcys_c  (cytosol)

1191. METTRS
   atp_c + met_L_c + trnamet_c => amp_c + ppi_c + mettrna_c  (cytosol)
   Genes: (Cgl0893 and cgtRNA_3545) or cgtRNA_3547 or cgtRNA_3548 or cgtRNA_3570

1192. GTPC
   amet_c + gtp_c <=> dad_5_c + met_L_c + M_38ch2gtp_c  (cytosol)
   Genes: Cgl1197

1193. M_5DOAN
   h2o_c + dad_5_c => ade_c + M_5drib_c  (cytosol)

1194. SHSL4r
   h2o_c + suchms_c => h_c + succ_c + nh4_c + M_2obut_c  (cytosol)
   Genes: Cgl2446 or Cgl2786

1195. SUCCabc
   atp_c + h2o_c + succ_e => h_c + adp_c + pi_c + succ_c  (cytosol)

1196. CITt14
   h_e + ca2_e + cit_e => h_c + cit_c + ca2_c  (cytosol)

1197. CA2abc1
   atp_c + h2o_c + ca2_c => h_c + adp_c + pi_c + ca2_e  (cytosol)

1198. FEDCabc
   atp_c + h2o_c + 2 cit_e + fe3_e => h_c + adp_c + pi_c + 2 cit_c + fe3_c  (cytosol)

1199. CUt3
   h_e + cu_c => h_c + cu_e  (cytosol)
   Genes: Cgl2962 or Cgl0669

1200. CUtex
   cu_e <=> cu_c  (cytosol)

1201. CU1Opp
   4 h_e + 4 cu_e + o2_e => 2 h2o_e + 4 cu2_e  (cytosol)

1202. CLPNH161pp
   h2o_e + clpn161_e => h_e + pa161_e + pg161_e  (cytosol)

1203. DALAt2pp
   h_e + ala_D_e => h_c + ala_D_c  (cytosol)
   Genes: Cgl0470

1204. DSERt2pp
   h_e + ser_D_e => h_c + ser_D_c  (cytosol)
   Genes: Cgl0470

1205. SERD_D
   ser_D_c => pyr_c + nh4_c  (cytosol)

1206. DURIt2pp
   h_e + duri_e => h_c + duri_c  (cytosol)

1207. DURIK1
   atp_c + duri_c => h_c + adp_c + dump_c  (cytosol)

1208. NTD1
   h2o_c + dump_c => pi_c + duri_c  (cytosol)
   Genes: Cgl0023 or Cgl0328 or Cgl2256

1209. DURItex
   duri_e <=> duri_c  (cytosol)

1210. DUMPtex
   dump_e <=> dump_c  (cytosol)

1211. FE3DHBZStonex
   h_e + fe3dhbzs_c => h_c + fe3dhbzs_e  (cytosol)
   Genes: Cgl0068

1212. FUMt2_3pp
   3 h_e + fum_e => 3 h_c + fum_c  (cytosol)

1213. FUMtex
   fum_e <=> fum_c  (cytosol)

1214. DHORDfum
   fum_c + dhor_S_c => succ_c + orot_c  (cytosol)
   Genes: Cgl1518

1215. FRD7
   fum_c + q8h2_c => succ_c + q8_c  (cytosol)

1216. MDH2
   mal_L_c + q8_c => oaa_c + q8h2_c  (cytosol)
   Genes: Cgl2001

1217. NO3R1bpp
   q8h2_c + no3_e => q8_c + h2o_e + no2_e  (cytosol)
   Genes: Cgl1186 or Cgl1187 or Cgl1188 or Cgl1189

1218. CLPNH180pp
   h2o_e + clpn180_e => h_e + pa180_e + pg180_e  (cytosol)

1219. GLYBt2pp
   h_e + glyb_e => h_c + glyb_c  (cytosol)
   Genes: Cgl0470 or Cgl0206 or Cgl0933 or Cgl3082 or Cgl3083

1220. GSNt2pp
   h_e + gsn_e => h_c + gsn_c  (cytosol)

1221. GSNtex
   gsn_e <=> gsn_c  (cytosol)

1222. GUAt2pp
   h_e + gua_e => h_c + gua_c  (cytosol)

1223. HOMt2pp
   h_e + hom_L_c => h_c + hom_L_e  (cytosol)

1224. HOMtex
   hom_L_e <=> hom_L_c  (cytosol)

1225. HSK
   atp_c + hom_L_c => h_c + adp_c + phom_c  (cytosol)
   Genes: Cgl1183 and Cgl1184

1226. LYSt3pp
   h_e + lys_L_c => h_c + lys_L_e  (cytosol)

1227. MALt3pp
   mal_L_c + h_e => h_c + mal_L_e  (cytosol)

1228. AKGMAL
   akg_c + mal_L_e <=> mal_L_c + akg_e  (cytosol)

1229. MDH3
   mal_L_c + mqn8_c => oaa_c + mql8_c  (cytosol)
   Genes: Cgl2380

1230. OROTt2_2pp
   2 h_e + orot_e => 2 h_c + orot_c  (cytosol)

1231. PTRCt2pp
   h_e + ptrc_e => h_c + ptrc_c  (cytosol)

1232. PTRCORNt7pp
   orn_c + ptrc_e <=> orn_e + ptrc_c  (cytosol)

1233. ORNabcpp
   atp_c + h2o_c + orn_e => h_c + adp_c + pi_c + orn_c  (cytosol)

1234. PTRCTA
   akg_c + ptrc_c => glu_L_c + M_4abutn_c  (cytosol)

1235. SERt3pp
   h_e + ser_L_c => h_c + ser_L_e  (cytosol)

1236. SERabcpp
   atp_c + h2o_c + ser_L_e => h_c + adp_c + pi_c + ser_L_c  (cytosol)

1237. PSSA140
   cdpdtdecg_c + ser_L_c => h_c + cmp_c + ps140_c  (cytosol)

1238. SERHL
   ser_L_c => h2o_c + M_2amac_c  (cytosol)
   Genes: Cgl1645

1239. COBALT2abcpp
   atp_c + h2o_c + cobalt2_e => h_c + adp_c + pi_c + cobalt2_c  (cytosol)
   Genes: Cgl0061 or Cgl0532 or Cgl0533